R. opacus model B (LBLQMM/RhodococcusGSM): Cofactor and Prosthetic Group Biosynthesis
Organism: an organism or community that the file does not name
150 reactions and 150 genes.
The model file names no subsystems; reactions are grouped by the subsystem or pathway that their identifiers have in BiGG, VMH, KEGG or MetaCyc, so a group may be only a fragment of its pathway.

reaction | equation | compartment | EC | gene rule | PMID
ADCS: 4-amino-4-deoxychorismate synthase | Chorismate + L-Glutamine → 4-amino-4-deoxychorismate + L-Glutamate | cytosol | 2.6.1.85 | WP_005249080.1 or WP_025432227.1 or WP_025433076.1 | -
ADCL: 4-aminobenzoate synthase | 4-amino-4-deoxychorismate → 4-Aminobenzoate + H+ + Pyruvate | cytosol | 4.1.3.38 | WP_005241656.1 or WP_025431868.1 or WP_025433076.1 | -
DHPS2: Dihydropteroate synthase | 4-Aminobenzoate + 6-hydroxymethyl-dihydropterin pyrophosphate → Dihydropteroate + Diphosphate | cytosol | 2.5.1.15 | WP_005239236.1 or WP_005244970.1 or WP_025433075.1 | -
DHFS: Dihydrofolate synthase | ATP + Dihydropteroate + L-Glutamate → ADP + 7,8-Dihydrofolate + H+ + Phosphate | cytosol | 6.3.2.12, 6.3.2.17 | WP_005248089.1 | -
DHFR: Dihydrofolate reductase | 7,8-Dihydrofolate + H+ + Nicotinamide adenine dinucleotide phosphate - reduced ⇌ Nicotinamide adenine dinucleotide phosphate + 5,6,7,8-Tetrahydrofolate | cytosol | 1.5.1.3 | WP_005251635.1 | -
DXPS: 1-deoxy-D-xylulose 5-phosphate synthase | Glyceraldehyde 3-phosphate + H+ + Pyruvate → CO2 + 1-deoxy-D-xylulose 5-phosphate | cytosol | 2.2.1.7 | WP_025432409.1 | -
DXPRIi: 1-deoxy-D-xylulose reductoisomerase | 1-deoxy-D-xylulose 5-phosphate + H+ + Nicotinamide adenine dinucleotide phosphate - reduced → 2-C-methyl-D-erythritol 4-phosphate + Nicotinamide adenine dinucleotide phosphate | cytosol | 1.1.1.267 | WP_025432356.1 | -
MEPCT: 2-C-methyl-D-erythritol 4-phosphate cytidylyltransferase | 2-C-methyl-D-erythritol 4-phosphate + CTP + H+ → 4-(cytidine 5'-diphospho)-2-C-methyl-D-erythritol + Diphosphate | cytosol | 2.7.7.60 | WP_005244899.1 | -
CDPMEK: 4-(cytidine 5'-diphospho)-2-C-methyl-D-erythritol kinase | 4-(cytidine 5'-diphospho)-2-C-methyl-D-erythritol + ATP → 2-phospho-4-(cytidine 5'-diphospho)-2-C-methyl-D-erythritol + ADP + H+ | cytosol | 2.7.1.148 | WP_005238750.1 | -
MECDPS: 2-C-methyl-D-erythritol 2,4-cyclodiphosphate synthase | 2-phospho-4-(cytidine 5'-diphospho)-2-C-methyl-D-erythritol → 2-C-methyl-D-erythritol 2,4-cyclodiphosphate + CMP | cytosol | 4.6.1.12 | WP_005244898.1 | -
MECDPDH2: 2C-methyl-D-erythritol 2,4 cyclodiphosphate dehydratase | 2-C-methyl-D-erythritol 2,4-cyclodiphosphate + Nicotinamide adenine dinucleotide - reduced → 1-hydroxy-2-methyl-2-(E)-butenyl 4-diphosphate + H2O + Nicotinamide adenine dinucleotide | cytosol | - | WP_005239502.1 or WP_005240557.1 | -
DMPPS: 1-hydroxy-2-methyl-2-(E)-butenyl 4-diphosphate reductase (dmpp) | H+ + 1-hydroxy-2-methyl-2-(E)-butenyl 4-diphosphate + Nicotinamide adenine dinucleotide - reduced → Dimethylallyl diphosphate + H2O + Nicotinamide adenine dinucleotide | cytosol | 1.17.1.2 | WP_005239003.1 or WP_025432847.1 | -
DMATT: Dimethylallyltranstransferase | Dimethylallyl diphosphate + Isopentenyl diphosphate → Geranyl diphosphate + Diphosphate | cytosol | 2.5.1.1 | WP_005252086.1 or WP_187300232.1 | -
GRTT: Geranyltranstransferase | Geranyl diphosphate + Isopentenyl diphosphate → Farnesyl diphosphate + Diphosphate | cytosol | 2.5.1.10 | WP_005247661.1 or WP_005252086.1 or WP_005572244.1 | -
OCTDPS: Octaprenyl pyrophosphate synthase | Farnesyl diphosphate + 5 Isopentenyl diphosphate → All-trans-Octaprenyl diphosphate + 5 Diphosphate | cytosol | 2.5.1.90 | WP_005252086.1 | -
DHNAOT: 1,4-dihydroxy-2-naphthoate octaprenyltransferase | 1,4-Dihydroxy-2-naphthoate + All-trans-Octaprenyl diphosphate → 2-Demethylmenaquinone 8 + CO2 + H+ + Diphosphate | cytosol | - | WP_005252033.1 | -
AMMQT8_2: S-adenosylmethione:2-demethylmenaquinone methyltransferase | 2-Demethylmenaquinone 8 + S-Adenosyl-L-methionine → S-Adenosyl-L-homocysteine + H+ + Menaquinone 8 | cytosol | - | WP_005248734.1 or WP_005563989.1 | -
HBZOPT: Hydroxybenzoate octaprenyltransferase | 4-Hydroxybenzoate + All-trans-Octaprenyl diphosphate → 3-Octaprenyl-4-hydroxybenzoate + Diphosphate | cytosol | 2.5.1.39 | - | -
OPHBDC: Octaprenyl-hydroxybenzoate decarboxylase | 3-Octaprenyl-4-hydroxybenzoate + H+ → 2-Octaprenylphenol + CO2 | cytosol | 4.1.1.98 | - | -
OPHHX: 2-Octaprenylphenol hydroxylase | 2-Octaprenylphenol + 0.5 O2 → 2-Octaprenyl-6-hydroxyphenol | cytosol | - | WP_005251254.1 | -
IPDDI: Isopentenyl-diphosphate D-isomerase | Isopentenyl diphosphate ⇌ Dimethylallyl diphosphate | cytosol | 5.3.3.2 | WP_005243003.1 or WP_187300224.1 | -
IPDPS: 1-hydroxy-2-methyl-2-(E)-butenyl 4-diphosphate reductase (ipdp) | H+ + 1-hydroxy-2-methyl-2-(E)-butenyl 4-diphosphate + Nicotinamide adenine dinucleotide - reduced → H2O + Isopentenyl diphosphate + Nicotinamide adenine dinucleotide | cytosol | 1.17.1.2 | WP_005239003.1 or WP_025432847.1 | -
PDX5PS: Pyridoxine 5'-phosphate synthase | 1-deoxy-D-xylulose 5-phosphate + Nicotinamide adenine dinucleotide + O-Phospho-4-hydroxy-L-threonine → CO2 + H+ + 2 H2O + Nicotinamide adenine dinucleotide - reduced + Pyridoxine 5'-phosphate + Phosphate | cytosol | - | WP_005244648.1 | -
PDX5POi: Pyridoxine 5'-phosphate oxidase | O2 + Pyridoxine 5'-phosphate → Hydrogen peroxide + Pyridoxal 5'-phosphate | cytosol | 1.4.3.5 | WP_005238757.1 or WP_005244096.1 | -
ALATA_L2: Alanine transaminase | L-Alanine + Pyridoxal 5'-phosphate → Pyridoxamine 5'-phosphate + Pyruvate | cytosol | - | - | -
PYAM5PO: Pyridoxamine 5'-phosphate oxidase | H2O + O2 + Pyridoxamine 5'-phosphate → Hydrogen peroxide + Ammonium + Pyridoxal 5'-phosphate | cytosol | 1.4.3.5 | WP_005238757.1 or WP_005244096.1 | -
PYDXPP: Pyridoxal 5-phosphate phosphatase | H2O + Pyridoxal 5'-phosphate → Phosphate + Pyridoxal | cytosol | 3.1.3.74 | WP_005244691.1 or WP_005248850.1 | -
PYDXK: Pyridoxal kinase | ATP + Pyridoxal → ADP + H+ + Pyridoxal 5'-phosphate | cytosol | 2.7.1.35 | - | -
PDXPP: Pyridoxine 5-phosphate phosphatase | H2O + Pyridoxine 5'-phosphate → Phosphate + Pyridoxine | cytosol | 3.1.3.74 | WP_005244691.1 or WP_005248850.1 | -
THZPSN: Thiazole phosphate synthesis | ATP + L-Cysteine + 1-deoxy-D-xylulose 5-phosphate + L-Tyrosine → 4-Methyl-5-(2-phosphoethyl)-thiazole + L-Alanine + AMP + CO2 + H+ + H2O + Diphosphate + 4-Hydroxy-benzyl alcohol | cytosol | - | WP_005238363.1 or WP_005238827.1 or WP_005251713.1 or WP_037182604.1 or (WP_005239366.1 and WP_005246103.1) | -
TMPPP: Thiamine-phosphate diphosphorylase | 2-Methyl-4-amino-5-hydroxymethylpyrimidine diphosphate + 4-Methyl-5-(2-phosphoethyl)-thiazole + H+ → Diphosphate + Thiamin monophosphate | cytosol | 2.5.1.3 | WP_025433170.1 | -
TMPK: Thiamine-phosphate kinase | ATP + Thiamin monophosphate → ADP + Thiamine diphosphate | cytosol | 2.7.4.16 | WP_005250000.1 or WP_080578161.1 | -
OXGDC2: 2-oxoglutarate decarboxylase | 2-Oxoglutarate + H+ + Thiamine diphosphate → CO2 + Succinate semialdehyde-thiamin diphosphate anion | cytosol | 4.1.1.71 | WP_005252075.1 | -
SHCHCS2: 2-succinyl-6-hydroxy-2,4-cyclohexadiene 1-carboxylate synthase | Isochorismate + Succinate semialdehyde-thiamin diphosphate anion → 2-Succinyl-6-hydroxy-2,4-cyclohexadiene-1-carboxylate + Pyruvate + Thiamine diphosphate | cytosol | - | WP_005252075.1 | -
SUCBZS: O-succinylbenzoate-CoA synthase | 2-Succinyl-6-hydroxy-2,4-cyclohexadiene-1-carboxylate → H2O + O-Succinylbenzoate | cytosol | 4.2.1.113 | WP_025433126.1 or WP_025433404.1 | -
SUCBZL: O-succinylbenzoate-CoA ligase | ATP + Coenzyme A + O-Succinylbenzoate → AMP + Diphosphate + O-Succinylbenzoyl-CoA | cytosol | 6.2.1.26 | WP_005252057.1 or WP_025431956.1 | -
DHNCOAS: 1,4-dihydroxy-2-napthoyl-CoA synthase | H+ + O-Succinylbenzoyl-CoA → 1,4-dihydroxy-2-napthoyl-CoA + H2O | cytosol | - | WP_005250877.1 | -
DHNCOAT: 1,4-dihydroxy-2-napthoyl-CoA thioesterase | 1,4-dihydroxy-2-napthoyl-CoA + H2O → Coenzyme A + 1,4-Dihydroxy-2-naphthoate + H+ | cytosol | - | - | -
NPHS: Naphthoate synthase | O-Succinylbenzoyl-CoA → Coenzyme A + 1,4-Dihydroxy-2-naphthoate | cytosol | 4.1.3.36 | WP_005250877.1 or WP_005250948.1 or WP_005252069.1 | -
GLUCYS: Gamma-glutamylcysteine synthetase | ATP + L-Cysteine + L-Glutamate → ADP + Gamma-L-Glutamyl-L-cysteine + H+ + Phosphate | cytosol | 6.3.2.2 | WP_143548665.1 | -
GTHS: Glutathione synthetase | ATP + Gamma-L-Glutamyl-L-cysteine + Glycine → ADP + Reduced glutathione + H+ + Phosphate | cytosol | 6.3.2.3 | WP_005241143.1 | -
FALGTHLs: Formaldehyde glutathione ligase (spontaneous) | Formaldehyde + Reduced glutathione ⇌ Hydroxymethylglutathione | cytosol | 4.4.1.22 | none (spontaneous) | -
FALDH2: Formaldehyde dehydrogenase | Hydroxymethylglutathione + Nicotinamide adenine dinucleotide ⇌ S-Formylglutathione + H+ + Nicotinamide adenine dinucleotide - reduced | cytosol | 1.1.1, 1.1.1.284 | WP_005250184.1 or WP_005250820.1 | -
SFGTHi: S-Formylglutathione hydralase | S-Formylglutathione + H2O → Formate + Reduced glutathione + H+ | cytosol | 3.1.2.12 | WP_005248695.1 or WP_005248838.1 or WP_025432072.1 | -
GTHOr: Glutathione oxidoreductase | Oxidized glutathione + H+ + Nicotinamide adenine dinucleotide phosphate - reduced ⇌ 2 Reduced glutathione + Nicotinamide adenine dinucleotide phosphate | cytosol | 1.8.1.7 | WP_005240598.1 | -
GLUTRS: Glutamyl-tRNA synthetase | ATP + L-Glutamate + TRNA (Glu) → AMP + L-Glutamyl-tRNA(Glu) + Diphosphate | cytosol | 6.1.1, 6.1.1.17, 6.1.1.24 | WP_005248712.1 | -
GLUTRR: Glutamyl-tRNA reductase | L-Glutamyl-tRNA(Glu) + H+ + Nicotinamide adenine dinucleotide phosphate - reduced → L-Glutamate 1-semialdehyde + Nicotinamide adenine dinucleotide phosphate + TRNA (Glu) | cytosol | 1.2.1.70 | WP_005251983.1 | -
G1SAT: Glutamate-1-semialdehyde aminotransferase | L-Glutamate 1-semialdehyde ⇌ 5-Amino-4-oxopentanoate | cytosol | 5.4.3.8 | WP_007300757.1 or WP_025432132.1 | -
PPBNGS: Porphobilinogen synthase | 2 5-Amino-4-oxopentanoate → H+ + 2 H2O + Porphobilinogen | cytosol | 4.2.1.24 | WP_025433135.1 | -
HMBS: Hydroxymethylbilane synthase | H2O + 4 Porphobilinogen → Hydroxymethylbilane + 4 Ammonium | cytosol | 2.5.1.61, 4.3.1.8 | WP_005251984.1 | -
UPP3S: Uroporphyrinogen-III synthase | Hydroxymethylbilane → H2O + Uroporphyrinogen III | cytosol | 4.2.1.75 | WP_005251986.1 | -
UPP3MT: Uroporphyrinogen methyltransferase | 2 S-Adenosyl-L-methionine + Uroporphyrinogen III → 2 S-Adenosyl-L-homocysteine + Dihydrosirohydrochlorin + H+ | cytosol | 2.1.1.107 | WP_005240615.1 | -
SHCHD2: Sirohydrochlorin dehydrogenase (NAD) | Dihydrosirohydrochlorin + Nicotinamide adenine dinucleotide → H+ + Nicotinamide adenine dinucleotide - reduced + Sirohydrochlorin | cytosol | 1.3.1.76 | WP_005240615.1 | -
SHCHF: Sirohydrochlorin ferrochelatase | Fe2+ + Sirohydrochlorin → 3 H+ + Siroheme | cytosol | 4.99.1.4 | WP_005240615.1 | -
SHCHD3 | Dihydrosirohydrochlorin + Nicotinamide adenine dinucleotide → H+ + Nicotinamide adenine dinucleotide - reduced + Sirohydrochlorin 2 | cytosol | - | WP_005240615.1 | -
UPPDC1: Uroporphyrinogen decarboxylase (uroporphyrinogen III) | 4 H+ + Uroporphyrinogen III → 4 CO2 + Coproporphyrinogen III | cytosol | 4.1.1.37 | WP_005263993.1 | -
CPPPGO: Coproporphyrinogen oxidase (O2 required) | Coproporphyrinogen III + 2 H+ + O2 → 2 CO2 + 2 H2O + Protoporphyrinogen IX | cytosol | 1.3.3.3 | WP_025432924.1 | -
PPPGO: Protoporphyrinogen oxidase (aerobic) | 1.5 O2 + Protoporphyrinogen IX → 3 H2O + Protoporphyrin | cytosol | 1.3.3.4 | WP_005240918.1 or WP_025432981.1 | -
FCLT: Ferrochelatase | Fe2+ + Protoporphyrin → 2 H+ + Protoheme | cytosol | 4.99.1.1 | WP_025432543.1 | -
OHPBAT: O-Phospho-4-hydroxy-L-threonine:2-oxoglutarate aminotransferase | L-Glutamate + 2-Oxo-3-hydroxy-4-phosphobutanoate ⇌ 2-Oxoglutarate + O-Phospho-4-hydroxy-L-threonine | cytosol | 2.6.1.52 | WP_005244098.1 | -
4HTHRS: 4-Hydroxy-L-threonine synthase | H2O + O-Phospho-4-hydroxy-L-threonine → 4-Hydroxy-L-threonine + Phosphate | cytosol | 4.2.3, 4.2.3.1 | WP_005252945.1 | -
4HTHRK: 4-Hydroxy-L-threonine kinase | 4-Hydroxy-L-threonine + ATP → ADP + H+ + O-Phospho-4-hydroxy-L-threonine | cytosol | 2.7.1 | - | -
AMMQLT8: S-adenosylmethione:2-demthylmenaquinole methyltransferase (menaquinone 8) | 2-Demethylmenaquinol 8 + S-Adenosyl-L-methionine → S-Adenosyl-L-homocysteine + H+ + Menaquinol 8 | cytosol | 2.1.1.163 | WP_005248734.1 or WP_005251354.1 or WP_025431587.1 | -
ASP1DC: Aspartate 1-decarboxylase | L-Aspartate + H+ → Beta-Alanine + CO2 | cytosol | 4.1.1.11, 4.1.1.15 | WP_005262154.1 | -
PANTS: Pantothenate synthase | Beta-Alanine + ATP + (R)-Pantoate → AMP + H+ + (R)-Pantothenate + Diphosphate | cytosol | 6.3.2.1 | WP_025431748.1 | -
PNTK: Pantothenate kinase | ATP + (R)-Pantothenate → D-4'-Phosphopantothenate + ADP + H+ | cytosol | 2.7.1.33 | WP_005238987.1 or WP_005244962.1 | -
PPNCL2: Phosphopantothenate-cysteine ligase | D-4'-Phosphopantothenate + CTP + L-Cysteine → N-((R)-4-Phosphopantothenoyl)-L-cysteine + CMP + H+ + Diphosphate | cytosol | 6.3.2.5 | WP_025432525.1 | -
PPCDC: Phosphopantothenoylcysteine decarboxylase | N-((R)-4-Phosphopantothenoyl)-L-cysteine + H+ → CO2 + Pantetheine 4'-phosphate | cytosol | 4.1.1.36 | WP_025432525.1 | -
PTPATi: Pantetheine-phosphate adenylyltransferase | ATP + H+ + Pantetheine 4'-phosphate → Dephospho-CoA + Diphosphate | cytosol | 2.7.7.3 | WP_005240440.1 | -
DPCOAK: Dephospho-CoA kinase | ATP + Dephospho-CoA → ADP + Coenzyme A + H+ | cytosol | 2.7.1.24 | WP_025432846.1 | -
ASPO5: L-aspartate oxidase | L-Aspartate + Fumarate → H+ + Iminoaspartate + Succinate | cytosol | 1.5.99 | WP_005247538.1 | -
QULNS: Quinolinate synthase | Dihydroxyacetone phosphate + Iminoaspartate → 2 H2O + Phosphate + Quinolinate | cytosol | 2.5.1.72 | WP_005247541.1 | -
NNDPR: Nicotinate-nucleotide diphosphorylase (carboxylating) | 2 H+ + 5-Phospho-alpha-D-ribose 1-diphosphate + Quinolinate → CO2 + Nicotinate D-ribonucleotide + Diphosphate | cytosol | 2.4.2.19 | WP_025432858.1 | -
BTS2: Biotin synthase (ala-L producing) | L-Cysteine + Dethiobiotin → L-Alanine + Biotin + 2 H+ | cytosol | - | WP_005247552.1 | -
BTS3r: Biotin synthase | Dethiobiotin + 2 Sulfur ⇌ Biotin + Hydrogen sulfide | cytosol | 2.8.1.6 | WP_005247552.1 | -
CBIAT: Cobinamide adenyltransferase | ATP + Cobinamide + H+ ⇌ Adenosyl cobinamide + Inorganic triphosphate | cytosol | 2.5.1.17 | WP_005240608.1 | -
CBLAT: Cob(I)alamin adenosyltransferase | ATP + Cob(I)alamin + H+ ⇌ Adenosylcobalamin + Inorganic triphosphate | cytosol | 2.5.1.17 | WP_005240608.1 | -
CBIAT_DELETE: Cobinamide adenyltransferase | ATP + Cobinamide + H2O → Adenosyl cobinamide + Phosphate + Diphosphate | cytosol | - | - | -
CBLAT_DELETE: Cob(I)alamin adenosyltransferase | ATP + Cob(I)alamin + H2O → Adenosylcobalamin + Phosphate + Diphosphate | cytosol | 2.5.1.17 | - | -
CPMPS: Cyclic pyranopterin monophosphate synthase | GTP + H2O → Cyclic pyranopterin monophosphate + Diphosphate | cytosol | 4.1.99.18 | WP_005240264.1 or (WP_005240264.1 and WP_025433438.1) | -
MPTS: Molybdopterin synthase | Cyclic pyranopterin monophosphate + Cu2+ + 2 MoaD Protein with thiocarboxylate → 5 H+ + 2 MoaD Protein with carboxylate + Molybdopterin | cytosol | - | WP_025432319.1 | -
MPTSS: Molybdopterin synthase sulfurylase | ATP + H+ + MoaD Protein with carboxylate → MoaD Protein with bound AMP + Diphosphate | cytosol | - | WP_005238827.1 | -
MOADSUx: MoaD sulfuration (nadh, assumed) | IscS with bound sulfur + MoaD Protein with bound AMP + Nicotinamide adenine dinucleotide - reduced → AMP + IscS sulfur acceptor protein + MoaD Protein with thiocarboxylate + Nicotinamide adenine dinucleotide | cytosol | - | WP_005240338.1 | -
ICYSDS: ISC Cysteine desulfuration | L-Cysteine + IscS sulfur acceptor protein → L-Alanine + IscS with bound sulfur | cytosol | - | WP_005240338.1 | -
I2FE2SR: ISC [2Fe-2S] regeneration | [2Fe-1S] desulfurated iron-sulfur cluster + IscS with bound sulfur + IscU scaffold protein → 4 H+ + IscS sulfur acceptor protein + IscU with bound [2Fe-2S] cluster | cytosol | - | WP_005240338.1 and WP_025432540.1 | -
I2FE2SS2: ISC [2Fe-2S] Synthesis II | Flavin adenine dinucleotide reduced + 2 Fe2+ + 2 IscS with bound sulfur + IscU with bound [2Fe-2S] cluster → Flavin adenine dinucleotide oxidized + 6 H+ + 2 IscS sulfur acceptor protein + IscU with two bound [2Fe-2S] clusters | cytosol | - | WP_005240338.1 and WP_025432540.1 | -
I4FE4SR: ISC [4Fe-4S] Reduction | Flavin adenine dinucleotide reduced + 2 H+ + IscU with two bound [2Fe-2S] clusters → Flavin adenine dinucleotide oxidized + IscU with bound [4Fe-4S] cluster | cytosol | - | WP_005240338.1 and WP_025432540.1 | -
I4FE4ST: ISC [4Fe-4S] Transfer | 4 H+ + IscU with bound [4Fe-4S] cluster → [4Fe-4S] iron-sulfur cluster + IscU scaffold protein | cytosol | - | WP_005247725.1 or (WP_005240338.1 and WP_025432540.1) | -
LIPOS: Lipoate synthase | [4Fe-4S] iron-sulfur cluster + 2 S-Adenosyl-L-methionine + H+ + Nicotinamide adenine dinucleotide + Octanoate (protein bound) → [2Fe-2S] iron-sulfur cluster + 2 5'-Deoxyadenosine + 2 Fe2+ + Lipoate (protein bound) + 2 L-Methionine + Nicotinamide adenine dinucleotide - reduced | cytosol | - | WP_037183009.1 | -
BTS5: Biotin synthase | [2Fe-2S] iron-sulfur cluster + S-Adenosyl-L-methionine + Dethiobiotin → [2Fe-1S] desulfurated iron-sulfur cluster + Biotin + 5'-Deoxyadenosine + H+ + L-Methionine | cytosol | - | - | -
S2FE2SR: SUF [2Fe-2S] regeneration | [2Fe-1S] desulfurated iron-sulfur cluster + ATP + H2O + SufBCD scaffold complex + SufSE with bound sulfur → ADP + 5 H+ + Phosphate + SufBCD with bound [2Fe-2S] cluster + SufSE sulfur acceptor complex | cytosol | - | (WP_005241810.1 and WP_015890658.1) or (WP_005238777.1 and WP_005241810.1 and WP_015890658.1) or (WP_005241808.1 and WP_005241810.1 and WP_015890658.1) or (WP_005238777.1 and WP_005241808.1 and WP_005241810.1 and WP_015890658.1) | -
S2FE2SS2: SUF [2Fe-2S] Synthesis II | ATP + Flavin adenine dinucleotide reduced + 2 Fe2+ + H2O + SufBCD with bound [2Fe-2S] cluster + 2 SufSE with bound sulfur → ADP + Flavin adenine dinucleotide oxidized + 7 H+ + Phosphate + SufBCD with two bound [2Fe-2S] clusters + 2 SufSE sulfur acceptor complex | cytosol | - | (WP_005241810.1 and WP_015890658.1) or (WP_005238777.1 and WP_005241810.1 and WP_015890658.1) or (WP_005241808.1 and WP_005241810.1 and WP_015890658.1) or (WP_005238777.1 and WP_005241808.1 and WP_005241810.1 and WP_015890658.1) | -
S4FE4SR: SUF [4Fe-4S] Reduction | Flavin adenine dinucleotide reduced + 2 H+ + SufBCD with two bound [2Fe-2S] clusters → Flavin adenine dinucleotide oxidized + SufBCD with bound [4Fe-4S] cluster | cytosol | - | (WP_005241810.1 and WP_015890658.1) or (WP_005241808.1 and WP_005241810.1 and WP_015890658.1) | -
S4FE4ST: SUF [4Fe-4S] Transfer | 4 H+ + SufBCD with bound [4Fe-4S] cluster → [4Fe-4S] iron-sulfur cluster + SufBCD scaffold complex | cytosol | - | WP_005241808.1 and WP_005241810.1 and WP_015890658.1 | -
SCYSDS: SUF Cysteine desulfuration | L-Cysteine + SufSE sulfur acceptor complex → L-Alanine + SufSE with bound sulfur | cytosol | - | WP_005238777.1 | -
S2FE2ST: SUF [2Fe-2S] Transfer | 4 H+ + SufBCD with bound [2Fe-2S] cluster → [2Fe-2S] iron-sulfur cluster + SufBCD scaffold complex | cytosol | - | WP_005241808.1 and WP_005241810.1 and WP_015890658.1 | -
5DOAN: 5'-deoxyadenosine nuclosidase | 5'-Deoxyadenosine + H2O → 5'-deoxyribose + Adenine | cytosol | - | - | -
I2FE2ST: ISC [2Fe-2S] Transfer | 4 H+ + IscU with bound [2Fe-2S] cluster → [2Fe-2S] iron-sulfur cluster + IscU scaffold protein | cytosol | - | WP_005247725.1 or (WP_005240338.1 and WP_025432540.1) | -
MPTAT: Molybdopterin adenylyltransferase | ATP + H+ + Molybdopterin → Adenylated molybdopterin + Diphosphate | cytosol | 2.7.7.75 | WP_005240264.1 | -
BMOCOS: Bis-molybdenum cofactor synthase | Molybdenum cofactor + Adenylated molybdopterin → AMP + Bis-molybdenum cofactor + Cu2+ | cytosol | - | WP_005238688.1 or WP_005240266.1 | -
BMOGDS1: Bis-molybdopterin guanine dinucleotide synthase (single GDP) | Bis-molybdenum cofactor + GTP + H+ → Bis-molybdopterin mono-guanine dinucleotide + Diphosphate | cytosol | - | WP_037179130.1 | -
BMOGDS2: Bis-molybdopterin guanine dinucleotide synthase | Bis-molybdopterin mono-guanine dinucleotide + GTP + H+ → Bis-molybdopterin guanine dinucleotide + Diphosphate | cytosol | - | WP_037179130.1 | -
MOCOS: Molybdenum cofactor synthase | 2 H+ + Molybdate + Adenylated molybdopterin → AMP + Cu2+ + H2O + Molybdenum cofactor | cytosol | - | WP_005238688.1 or WP_005240266.1 | -
DB4PS: 3,4-Dihydroxy-2-butanone-4-phosphate synthase | D-Ribulose 5-phosphate → 3,4-dihydroxy-2-butanone 4-phosphate + Formate + H+ | cytosol | 4.1.99.12 | WP_005250334.1 or WP_025433534.1 | -
RBFSa: Riboflavin synthase | 4-(1-D-Ribitylamino)-5-aminouracil + 3,4-dihydroxy-2-butanone 4-phosphate → 6,7-Dimethyl-8-(1-D-ribityl)lumazine + 2 H2O + Phosphate | cytosol | 2.5.1.78, 2.5.1.9 | WP_005252720.1 or (WP_005241761.1 and WP_005241766.1) | -
RBFSb: Riboflavin synthase | 2 6,7-Dimethyl-8-(1-D-ribityl)lumazine → 4-(1-D-Ribitylamino)-5-aminouracil + Riboflavin | cytosol | 2.5.1.9 | WP_005252720.1 or (WP_005241761.1 and WP_005241766.1) | -
FLVR: Flavin reductase | H+ + Nicotinamide adenine dinucleotide phosphate - reduced + Riboflavin → Nicotinamide adenine dinucleotide phosphate + Reduced riboflavin | cytosol | 1.5.1.30, 1.5.1.41 | WP_005252413.1 | -
RBFK: Riboflavin kinase | ATP + Riboflavin → ADP + FMN + H+ | cytosol | 2.7.1.26 | WP_005241230.1 or WP_025432373.1 | -
FMNAT: FMN adenylyltransferase | ATP + FMN + H+ → Flavin adenine dinucleotide oxidized + Diphosphate | cytosol | 2.7.7.2 | WP_025432373.1 | -
FMNRx: FMN reductase | FMN + H+ + Nicotinamide adenine dinucleotide - reduced → Reduced FMN + Nicotinamide adenine dinucleotide | cytosol | 1.5.1.-, 1.5.1.36, 1.5.1.39 | WP_005245356.1 or WP_025431614.1 or WP_025433058.1 | -
FMNRx2: FMN reductase | FMN + H+ + Nicotinamide adenine dinucleotide phosphate - reduced → Reduced FMN + Nicotinamide adenine dinucleotide phosphate | cytosol | 1.5.1.-, 1.5.1.38, 1.5.1.39 | WP_005245356.1 or WP_005252413.1 or WP_025433058.1 | -
DHBSH: 2,3-dihydroxybenzoylserine hydrolase | 2,3-dihydroxybenzoylserine + H2O → 2,3-Dihydroxybenzoate + L-Serine | cytosol | - | - | -
DHBD: 2,3-dihydro-2,3-dihydroxybenzoate dehydrogenase | 2,3-Dihydro-2,3-dihydroxybenzoate + Nicotinamide adenine dinucleotide ⇌ 2,3-Dihydroxybenzoate + H+ + Nicotinamide adenine dinucleotide - reduced | cytosol | 1.3.1.28 | WP_005238946.1 or WP_005244441.1 or WP_005249181.1 | -
DHBS: 2,3-dihydroxybenzoate adenylate synthase | 2,3-Dihydroxybenzoate + ATP + H+ → (2,3-Dihydroxybenzoyl)adenylate + Diphosphate | cytosol | 2.7.7.58 | WP_005242411.1 or WP_005244442.1 | -
ENTCS: Enterochelin synthase | 3 (2,3-Dihydroxybenzoyl)adenylate + 3 L-seryl-AMP → 6 AMP + Enterochelin + 9 H+ | cytosol | - | WP_005240106.1 or WP_025432372.1 | -
ENTCS_1: Enterochelin synthase | 3 (2,3-Dihydroxybenzoyl)adenylate + 3 L-seryl-AMP → 6 AMP + Enterochelin + 6 H+ | cytosol | - | WP_025432372.1 | -
DHBSr: 2,3-dihydroxybenzoate adenylate synthase | 2,3-Dihydroxybenzoate + ATP → (2,3-Dihydroxybenzoyl)adenylate + Diphosphate | cytosol | 2.7.7.58 | WP_005242411.1 | -
SERASr: (L-seryl)adenylate synthase | ATP + H+ + L-Serine ⇌ Diphosphate + L-seryl-AMP | cytosol | - | WP_025432047.1 or WP_143767478.1 | -
E4PD: Erythrose 4-phosphate dehydrogenase | D-Erythrose 4-phosphate + H2O + Nicotinamide adenine dinucleotide ⇌ 4-Phospho-D-erythronate + 2 H+ + Nicotinamide adenine dinucleotide - reduced | cytosol | 1.2.1.72 | - | -
PERD: Erythronate 4-phosphate (4per) dehydrogenase | 4-Phospho-D-erythronate + Nicotinamide adenine dinucleotide ⇌ H+ + Nicotinamide adenine dinucleotide - reduced + 2-Oxo-3-hydroxy-4-phosphobutanoate | cytosol | 1.1.1.290 | WP_005245342.1 | -
FADRx: FAD reductase | Flavin adenine dinucleotide oxidized + H+ + Nicotinamide adenine dinucleotide - reduced → Flavin adenine dinucleotide reduced + Nicotinamide adenine dinucleotide | cytosol | 1.5.1.36, 1.5.1.37, 1.5.1.45 | WP_025433337.1 | -
FADRx2: FAD reductase | Flavin adenine dinucleotide oxidized + H+ + Nicotinamide adenine dinucleotide phosphate - reduced → Flavin adenine dinucleotide reduced + Nicotinamide adenine dinucleotide phosphate | cytosol | 1.5.1.30, 1.5.1.45 | WP_005252413.1 | -
GDPDPK: GDP diphosphokinase | ATP + GDP → AMP + H+ + Guanosine 3',5'-bis(diphosphate) | cytosol | 2.7.6.5 | - | -
PPGPPDP: Guanosine-3',5'-bis(diphosphate) 3'-diphosphatase | H2O + Guanosine 3',5'-bis(diphosphate) → GDP + Diphosphate | cytosol | 3.1.7.2 | WP_005238835.1 | -
GTPCI: GTP cyclohydrolase I | GTP + H2O → 2-Amino-4-hydroxy-6-(erythro-1,2,3-trihydroxypropyl)dihydropteridine triphosphate + Formate + H+ | cytosol | 3.5.4.16 | WP_025431746.1 or WP_187300243.1 | -
DNTPPA: Dihydroneopterin triphosphate pyrophosphatase | 2-Amino-4-hydroxy-6-(erythro-1,2,3-trihydroxypropyl)dihydropteridine triphosphate + H2O → Dihydroneopterin monophosphate + H+ + Diphosphate | cytosol | 3.6.1.67 | WP_005248057.1 or WP_025432322.1 | -
DNMPPA: Dihydroneopterin monophosphate dephosphorylase | Dihydroneopterin monophosphate + H2O → Dihydroneopterin + Phosphate | cytosol | 3.6.1, 3.6.1.- | WP_005247681.1 or WP_005248057.1 | -
DHNPA2r: Dihydroneopterin aldolase reversible | Dihydroneopterin ⇌ 6-hydroxymethyl dihydropterin + Glycolaldehyde | cytosol | 4.1.2.25 | WP_005262144.1 | -
HPPK2: 6-hydroxymethyl-dihydropterin pyrophosphokinase | 6-hydroxymethyl dihydropterin + ATP → 6-hydroxymethyl-dihydropterin pyrophosphate + AMP + H+ | cytosol | 2.7.6.3 | - | -
GTPCII2: GTP cyclohydrolase II (25drapp) | GTP + 3 H2O → 2,5-Diamino-6-(ribosylamino)-4-(3H)-pyrimidinone 5'-phosphate + Formate + 2 H+ + Diphosphate | cytosol | 3.5.4.25 | WP_025433534.1 | -
DHPPDA2: Diaminohydroxyphosphoribosylaminopryrimidine deaminase (25drapp) | 2,5-Diamino-6-(ribosylamino)-4-(3H)-pyrimidinone 5'-phosphate + H+ + H2O → 5-Amino-6-(5'-phosphoribosylamino)uracil + Ammonium | cytosol | 3.5.4.26 | WP_005241759.1 | -
APRAUR: 5-amino-6-(5-phosphoribosylamino)uracil reductase | 5-Amino-6-(5'-phosphoribosylamino)uracil + H+ + Nicotinamide adenine dinucleotide phosphate - reduced → 5-Amino-6-(5'-phosphoribitylamino)uracil + Nicotinamide adenine dinucleotide phosphate | cytosol | 1.1.1.193 | WP_005240942.1 or WP_005252720.1 | -
PMDPHT: Pyrimidine phosphatase | 5-Amino-6-(5'-phosphoribitylamino)uracil + H2O → 4-(1-D-Ribitylamino)-5-aminouracil + Phosphate | cytosol | 3.1.3.-, 3.1.3.104 | WP_005252720.1 | -
GTPDPK: GTP diphosphokinase | ATP + GTP → AMP + Guanosine 3'-diphosphate 5'-triphosphate + H+ | cytosol | 2.7.6.5 | WP_005241006.1 | -
GDPTPDP: Guanosine 3'-diphosphate 5'-triphosphate 3'-diphosphatase | Guanosine 3'-diphosphate 5'-triphosphate + H2O → GTP + Diphosphate | cytosol | 3.1.7.2 | WP_005238835.1 | -
HMPK1: Hydroxymethylpyrimidine kinase (ATP) | 4-Amino-5-hydroxymethyl-2-methylpyrimidine + ATP → 4-Amino-2-methyl-5-phosphomethylpyrimidine + ADP + H+ | cytosol | 2.7.1.49 | WP_005251723.1 | -
PMPK: Phosphomethylpyrimidine kinase | 4-Amino-2-methyl-5-phosphomethylpyrimidine + ATP → 2-Methyl-4-amino-5-hydroxymethylpyrimidine diphosphate + ADP | cytosol | 2.7.4.7 | WP_005251723.1 | -
ICHORS: Isochorismate synthase | Chorismate ⇌ Isochorismate | cytosol | 5.4.4.2 | WP_005244440.1 | -
ICHORT: Isochorismatase | H2O + Isochorismate → 2,3-Dihydro-2,3-dihydroxybenzoate + Pyruvate | cytosol | 3.3.2.1 | WP_005251483.1 | -
LIPOCT: Lipoyl(octanoyl) transferase | H+ + Octanoyl-ACP (n-C8:0ACP) → Acyl carrier protein + Octanoate (protein bound) | cytosol | - | WP_005247748.1 | -
MOHMT: 3-methyl-2-oxobutanoate hydroxymethyltransferase | 3-Methyl-2-oxobutanoate + H2O + 5,10-Methylenetetrahydrofolate → 2-Dehydropantoate + 5,6,7,8-Tetrahydrofolate | cytosol | 2.1.2.11 | WP_005247779.1 | -
DPR: 2-dehydropantoate 2-reductase | 2-Dehydropantoate + H+ + Nicotinamide adenine dinucleotide phosphate - reduced → Nicotinamide adenine dinucleotide phosphate + (R)-Pantoate | cytosol | 1.1.1.169 | WP_005249332.1 | -
NADDP: NAD diphosphatase | H2O + Nicotinamide adenine dinucleotide → AMP + 2 H+ + NMN | cytosol | 3.6.1.22, 3.6.1.9 | WP_005240164.1 or WP_005240344.1 | -
NMNN: NMN nucleosidase | H2O + NMN → H+ + Nicotinamide + Alpha-D-Ribose 5-phosphate | cytosol | 3.2.2.14 | - | -
NNAM: Nicotinamidase | H2O + Nicotinamide → Nicotinate + Ammonium | cytosol | 3.5.1.19 | WP_005245222.1 or WP_005248324.1 | -
NAMNPP: Nicotinic acid mononucleotide pyrophosphorylase | ATP + H2O + Nicotinate + 5-Phospho-alpha-D-ribose 1-diphosphate → ADP + Nicotinate D-ribonucleotide + Phosphate + Diphosphate | cytosol | 6.3.4.21 | WP_025432974.1 | -
NADK: NAD kinase | ATP + Nicotinamide adenine dinucleotide → ADP + H+ + Nicotinamide adenine dinucleotide phosphate | cytosol | 2.7.1.23 | WP_005243189.1 | -
NADN: NAD nucleosidase | H2O + Nicotinamide adenine dinucleotide → ADPribose + H+ + Nicotinamide | cytosol | 3.2.2.5, 3.2.2.6, 3.5.1.- | - | -
NADS1: NAD synthase (nh3) | ATP + Deamino-NAD+ + Ammonium → AMP + H+ + Nicotinamide adenine dinucleotide + Diphosphate | cytosol | 6.3.1.5, 6.3.5.1 | WP_005240272.1 or WP_005245055.1 or WP_025433515.1 | -
RNMK: Ribosylnicotinamide kinase | ATP + N Ribosylnicotinamide C11H15N2O5 → ADP + H+ + NMN | cytosol | 2.7.1.22 | WP_005242264.1 | -